AGORA 1.03 Kandleria vitulina DSM 20405: Glycerophospholipid metabolism (part 2 of 2)
Organism: Kandleria vitulina DSM 20405
185 reactions and 21 genes.

96. anteisoheptadecanoyl-phosphatidylserine decarboxylase (PSDAI17)
   H+ + Phosphatidylserine (14-methyl-hexadecanoyl, anteiso-C17) -> CO2 + Phosphatidylethanolamine (14-methyl-hexadecanoyl, anteiso-C17)  (cytosol)
   Genes: g.241318.CDS.2000

97. anteisoheptadecanoyl-phosphatidic acid phosphatase (PAAI17P)
   H2O + 1,2-dianteisoheptadecanoyl-sn-glycerol 3-phosphate (14-methyl-hexadecanoyl, anteiso-C17) -> 1,2-Dianteisoheptadecanoyl-sn-glycerol + phosphate  (cytosol)

98. anteisoheptadecanoyl-UDP-glucosyltransferase (monoglucosyl) (AIHDUDPMG)
   1,2-Dianteisoheptadecanoyl-sn-glycerol + UDPglucose <-> H+ + Monoglucosyl-1,2 dianteisoheptadecanoylglycerol + UDP  (cytosol)
   Genes: unknown gene

99. anteisoheptadecanoyl-UDP-glucosyltransferase (diglucosyl) (AIHDUPDG)
   Monoglucosyl-1,2 dianteisoheptadecanoylglycerol + UDPglucose <-> Diglucosyl-1,2 dianteisoheptadecanoylglycerol + H+ + UDP  (cytosol)
   Genes: unknown gene

100. anteisoheptadecanoyl-Diacylglycerol kinase (IAHDGK)
   1,2-Dianteisoheptadecanoyl-sn-glycerol + ATP -> ADP + H+ + 1,2-dianteisoheptadecanoyl-sn-glycerol 3-phosphate (14-methyl-hexadecanoyl, anteiso-C17)  (cytosol)
   Genes: g.241318.CDS.1199

101. isotetradecanoyl-glycerol-3-phosphate O-acyltransferase (G3PATI14)
   Glycerol 3-phosphate + H+ + fa1coa,Iso-C14:0 CoA Isotetradecanoyl-CoA -> 1-isotetradecanoyl-sn-glycerol 3-phosphate (12-methyl-tridecanoyl, iso-C14) + CoA  (cytosol)
   Genes: g.241318.CDS.519 and g.241318.CDS.445

102. isotetradecanoyl-1-acylglycerol-3-phosphate O-acyltransferase (ACOAAGPATI14)
   1-isotetradecanoyl-sn-glycerol 3-phosphate (12-methyl-tridecanoyl, iso-C14) + fa1coa,Iso-C14:0 CoA Isotetradecanoyl-CoA -> CoA + H+ + 1,2-diisotetradecanoyl-sn-glycerol 3-phosphate (12-methyl-tridecanoyl, iso-C14)  (cytosol)
   Genes: g.241318.CDS.430

103. isotetradecanoyl-phosphatidate cytidylyltransferase (DASYNI14)
   CTP + H+ + 1,2-diisotetradecanoyl-sn-glycerol 3-phosphate (12-methyl-tridecanoyl, iso-C14) -> CDP-1,2-diisotetradecanoylglycerol (12-methyl-tridecanoyl, iso-C14) + Diphosphate  (cytosol)
   Genes: g.241318.CDS.9

104. isotetradecanoyl-CDPdiacylglycerolsn-glycerol-3-phosphate 3-phosphatidyltransferase (PGSAI14)
   CDP-1,2-diisotetradecanoylglycerol (12-methyl-tridecanoyl, iso-C14) + Glycerol 3-phosphate -> CMP + H+ + Phosphatidylglycerophosphate (12-methyltridecanoyl, iso-C14)  (cytosol)
   Genes: g.241318.CDS.1595 or g.241318.CDS.1113

105. isotetradecanoyl-Phosphatidylglycerophosphate phosphohydrolase (PGPPI14)
   H2O + Phosphatidylglycerophosphate (12-methyltridecanoyl, iso-C14) -> Phosphatidylglycerol (12-methyltridecanoyl, iso-C14) + phosphate  (cytosol)
   Genes: g.241318.CDS.1244

106. isotetradecanoyl-CDPdiacylglycerol-serine O-phosphatidyltransferase (PSSAI14)
   CDP-1,2-diisotetradecanoylglycerol (12-methyl-tridecanoyl, iso-C14) + L-serine -> CMP + H+ + Phosphatidylserine (12-methyl-tridecanoyl, iso-C14)  (cytosol)
   Genes: g.241318.CDS.1983

107. isotetradecanoyl-phosphatidylserine decarboxylase (PSDI14)
   H+ + Phosphatidylserine (12-methyl-tridecanoyl, iso-C14) -> CO2 + Phosphatidylethanolamine (12-methyl-tridecanoyl, iso-C14)  (cytosol)
   Genes: g.241318.CDS.2000

108. isopentadecanoyl-glycerol-3-phosphate O-acyltransferase (G3PATI15)
   Glycerol 3-phosphate + H+ + fa3coa,Iso-C15:0 CoA Isopentadecanoyl-CoA -> 1-isopentadecanoyl-sn-glycerol 3-phosphate (13-methyl-tetradecanoyl, iso-C15) + CoA  (cytosol)
   Genes: g.241318.CDS.519 and g.241318.CDS.445

109. isopentadecanoyl-1-acylglycerol-3-phosphate O-acyltransferase (ACOAAGPATI15)
   1-isopentadecanoyl-sn-glycerol 3-phosphate (13-methyl-tetradecanoyl, iso-C15) + fa3coa,Iso-C15:0 CoA Isopentadecanoyl-CoA -> CoA + H+ + 1,2-diisopentadecanoyl-sn-glycerol 3-phosphate (13-methyl-tetradecanoyl, iso-C15)  (cytosol)
   Genes: g.241318.CDS.430

110. isopentadecanoyl-phosphatidate cytidylyltransferase (DASYNI15)
   CTP + H+ + 1,2-diisopentadecanoyl-sn-glycerol 3-phosphate (13-methyl-tetradecanoyl, iso-C15) -> CDP-1,2-diisopentadecanoylglycerol (13-methyl-tetradecanoyl, iso-C15) + Diphosphate  (cytosol)
   Genes: g.241318.CDS.9

111. isopentadecanoyl-CDPdiacylglycerolsn-glycerol-3-phosphate 3-phosphatidyltransferase (PGSAI15)
   CDP-1,2-diisopentadecanoylglycerol (13-methyl-tetradecanoyl, iso-C15) + Glycerol 3-phosphate -> CMP + H+ + Phosphatidylglycerophosphate (13-methyltetradecanoyl, iso-C15)  (cytosol)
   Genes: g.241318.CDS.1113 or g.241318.CDS.1595

112. isopentadecanoyl-Phosphatidylglycerophosphate phosphohydrolase (PGPPI15)
   H2O + Phosphatidylglycerophosphate (13-methyltetradecanoyl, iso-C15) -> Phosphatidylglycerol (13-methyltetradecanoyl, iso-C15) + phosphate  (cytosol)
   Genes: g.241318.CDS.1244

113. isopentadecanoyl-CDPdiacylglycerol-serine O-phosphatidyltransferase (PSSAI15)
   CDP-1,2-diisopentadecanoylglycerol (13-methyl-tetradecanoyl, iso-C15) + L-serine -> CMP + H+ + Phosphatidylserine (13-methyl-tetradecanoyl, iso-C15)  (cytosol)
   Genes: g.241318.CDS.1983

114. isopentadecanoyl-phosphatidylserine decarboxylase (PSDI15)
   H+ + Phosphatidylserine (13-methyl-tetradecanoyl, iso-C15) -> CO2 + Phosphatidylethanolamine (13-methyl-tetradecanoyl, iso-C15)  (cytosol)
   Genes: g.241318.CDS.2000

115. isohexadecanoyl-glycerol-3-phosphate O-acyltransferase (G3PATI16)
   Glycerol 3-phosphate + H+ + fa6coa,Iso-C16:0 CoA Isohexadecanoyl-CoA -> 1-isohexadecanoyl-sn-glycerol 3-phosphate (14-methyl-pentadecanoyl, iso-C16) + CoA  (cytosol)
   Genes: g.241318.CDS.445 and g.241318.CDS.519

116. isohexadecanoyl-1-acylglycerol-3-phosphate O-acyltransferase (ACOAAGPATI16)
   1-isohexadecanoyl-sn-glycerol 3-phosphate (14-methyl-pentadecanoyl, iso-C16) + fa6coa,Iso-C16:0 CoA Isohexadecanoyl-CoA -> CoA + H+ + 1,2-diisohexadecanoyl-sn-glycerol 3-phosphate (14-methyl-pentadecanoyl, iso-C16)  (cytosol)
   Genes: g.241318.CDS.430

117. isohexadecanoyl-phosphatidate cytidylyltransferase (DASYNI16)
   CTP + H+ + 1,2-diisohexadecanoyl-sn-glycerol 3-phosphate (14-methyl-pentadecanoyl, iso-C16) -> CDP-1,2-diisohexadecanoylglycerol (14-methyl-pentadecanoyl, iso-C16) + Diphosphate  (cytosol)
   Genes: g.241318.CDS.9

118. isohexadecanoyl-CDPdiacylglycerolsn-glycerol-3-phosphate 3-phosphatidyltransferase (PGSAI16)
   CDP-1,2-diisohexadecanoylglycerol (14-methyl-pentadecanoyl, iso-C16) + Glycerol 3-phosphate -> CMP + H+ + Phosphatidylglycerophosphate (14-methylpentadecanoyl, iso-C16)  (cytosol)
   Genes: g.241318.CDS.1595 or g.241318.CDS.1113

119. isohexadecanoyl-Phosphatidylglycerophosphate phosphohydrolase (PGPPI16)
   H2O + Phosphatidylglycerophosphate (14-methylpentadecanoyl, iso-C16) -> Phosphatidylglycerol (14-methylpentadecanoyl, iso-C16) + phosphate  (cytosol)
   Genes: g.241318.CDS.1244

120. isohexadecanoyl-CDPdiacylglycerol-serine O-phosphatidyltransferase (PSSAI16)
   CDP-1,2-diisohexadecanoylglycerol (14-methyl-pentadecanoyl, iso-C16) + L-serine -> CMP + H+ + Phosphatidylserine (14-methyl-pentadecanoyl, iso-C16)  (cytosol)
   Genes: g.241318.CDS.1983

121. isohexadecanoyl-phosphatidylserine decarboxylase (PSDI16)
   H+ + Phosphatidylserine (14-methyl-pentadecanoyl, iso-C16) -> CO2 + Phosphatidylethanolamine (14-methyl-pentadecanoyl, iso-C16)  (cytosol)
   Genes: g.241318.CDS.2000

122. isoheptadecanoyl-glycerol-3-phosphate O-acyltransferase (G3PATI17)
   Glycerol 3-phosphate + fa11coa, Iso-C17:0 CoA Isoheptadecanoyl-CoA -> 1-isoheptadecanoyl-sn-glycerol 3-phosphate (15-methyl-hexadecanoyl, iso-C17) + CoA  (cytosol)
   Genes: g.241318.CDS.445 and g.241318.CDS.519

123. isoheptadecanoyl-1-acylglycerol-3-phosphate O-acyltransferase (ACOAAGPATI17)
   1-isoheptadecanoyl-sn-glycerol 3-phosphate (15-methyl-hexadecanoyl, iso-C17) + fa11coa, Iso-C17:0 CoA Isoheptadecanoyl-CoA -> CoA + 1,2-diisoheptadecanoyl-sn-glycerol 3-phosphate (15-methyl-hexadecanoyl, iso-C17)  (cytosol)
   Genes: g.241318.CDS.430

124. isoheptadecanoyl-phosphatidate cytidylyltransferase (DASYNI17)
   CTP + H+ + 1,2-diisoheptadecanoyl-sn-glycerol 3-phosphate (15-methyl-hexadecanoyl, iso-C17) -> CDP-1,2-diisoheptadecanoylglycerol (15-methyl-hexadecanoyl, iso-C17) + Diphosphate  (cytosol)
   Genes: g.241318.CDS.9

125. isoheptadecanoyl-CDPdiacylglycerolsn-glycerol-3-phosphate 3-phosphatidyltransferase (PGSAI17)
   CDP-1,2-diisoheptadecanoylglycerol (15-methyl-hexadecanoyl, iso-C17) + Glycerol 3-phosphate -> CMP + H+ + Phosphatidylglycerophosphate (15-methyl-hexadecanoyl, iso-C17)  (cytosol)
   Genes: g.241318.CDS.1113 or g.241318.CDS.1595

126. isoheptadecanoyl-Phosphatidylglycerophosphate phosphohydrolase (PGPPI17)
   H2O + Phosphatidylglycerophosphate (15-methyl-hexadecanoyl, iso-C17) -> Phosphatidylglycerol (15-methyl-hexadecanoyl, iso-C17) + phosphate  (cytosol)
   Genes: g.241318.CDS.1244

127. isoheptadecanoyl-CDPdiacylglycerol-serine O-phosphatidyltransferase (PSSAI17)
   CDP-1,2-diisoheptadecanoylglycerol (15-methyl-hexadecanoyl, iso-C17) + L-serine -> CMP + H+ + Phosphatidylserine (15-methyl-hexadecanoyl, iso-C17)  (cytosol)
   Genes: g.241318.CDS.1983

128. isoheptadecanoyl-phosphatidylserine decarboxylase (PSDI17)
   H+ + Phosphatidylserine (15-methyl-hexadecanoyl, iso-C17) -> CO2 + Phosphatidylethanolamine (15-methyl-hexadecanoyl, iso-C17)  (cytosol)
   Genes: g.241318.CDS.2000

129. isoheptadecanoyl-phosphatidic acid phosphatase (PAI17P)
   H2O + 1,2-diisoheptadecanoyl-sn-glycerol 3-phosphate (15-methyl-hexadecanoyl, iso-C17) -> 1,2-Diisoheptadecanoyl-sn-glycerol + phosphate  (cytosol)

130. isoheptadecanoyl-Diacylglycerol kinase (IHDGK)
   1,2-Diisoheptadecanoyl-sn-glycerol + ATP -> ADP + H+ + 1,2-diisoheptadecanoyl-sn-glycerol 3-phosphate (15-methyl-hexadecanoyl, iso-C17)  (cytosol)
   Genes: g.241318.CDS.1199

131. glycerol-3-phosphate cytidylyltransferase (G3PCT), EC 2.7.7.39
   CTP + Glycerol 3-phosphate + H+ -> CDPglycerol + Diphosphate  (cytosol)
   Genes: g.241318.CDS.968

132. Glycerol-3-Phosphate Dehydrogenase (NAD) (G3PD1), EC 1.1.1.8, 1.1.1.94
   Glycerol 3-phosphate + NAD+ <-> Dihydroxyacetone phosphate + H+ + NADH  (cytosol)
   Genes: g.241318.CDS.574 or g.241318.CDS.574

133. glycerol-3-phosphate dehydrogenase (NADP) (G3PD2), EC 1.1.1.94
   Glycerol 3-phosphate + NADP+ <-> Dihydroxyacetone phosphate + H+ + NADPH  (cytosol)
   Genes: g.241318.CDS.574 or g.241318.CDS.574

134. Phosphatidylserine syntase (n-C14:0) (PSSA140)
   CDP-1,2-ditetradecanoylglycerol + L-serine -> CMP + H+ + phosphatidylserine (ditetradecanoyl, n-C14:0)  (cytosol)
   Genes: g.241318.CDS.1983

135. Phosphatidylserine decarboxylase (n-C14:0) (PSD140)
   H+ + phosphatidylserine (ditetradecanoyl, n-C14:0) -> CO2 + phosphatidylethanolamine (ditetradecanoyl, n-C14:0)  (cytosol)
   Genes: g.241318.CDS.2000

136. apolipoprotein N acyl transferase (APAT)
   Acetyl-CoA + H2O + 2,3,4,5-Tetrahydrodipicolinate <-> N Acetyl L 2 amino 6 oxopimelate + CoA  (cytosol)
   Genes: g.241318.CDS.1657

137. diacylglycerol kinase (n-C12:0) (DAGK120)
   1,2-Diacyl-sn-glycerol (didodecanoyl, n-C12:0) + ATP -> ADP + H+ + 1,2-didodecanoyl-sn-glycerol 3-phosphate  (cytosol)
   Genes: g.241318.CDS.1199

138. diacylglycerol kinase (n-C14:0) (DAGK140)
   1,2-Diacyl-sn-glycerol (ditetradecanoyl, n-C14:0) + ATP -> ADP + H+ + 1,2-ditetradecanoyl-sn-glycerol 3-phosphate  (cytosol)
   Genes: g.241318.CDS.1199

139. diacylglycerol kinase (n-C14:1) (DAGK141)
   1,2-Diacyl-sn-glycerol (ditetradec-7-enoyl, n-C14:1) + ATP -> ADP + H+ + 1,2-ditetradec-7-enoyl-sn-glycerol 3-phosphate  (cytosol)
   Genes: g.241318.CDS.1199

140. diacylglycerol kinase (n-C16:0) (DAGK160), EC 2.7.1.107
   1,2-Diacyl-sn-glycerol (dihexadecanoyl, n-C16:0) + ATP -> ADP + H+ + 1,2-dihexadecanoyl-sn-glycerol 3-phosphate  (cytosol)
   Genes: g.241318.CDS.1199

141. diacylglycerol kinase (n-C16:1) (DAGK161)
   1,2-Diacyl-sn-glycerol (dihexadec-9-enoyl, n-C16:1) + ATP -> ADP + H+ + 1,2-dihexadec-9-enoyl-sn-glycerol 3-phosphate  (cytosol)
   Genes: g.241318.CDS.1199

142. diacylglycerol kinase (n-C18:1) (DAGK181)
   1,2-Diacyl-sn-glycerol (dioctadec-11-enoyl, n-C18:1) + ATP -> ADP + H+ + 1,2-dioctadec-11-enoyl-sn-glycerol 3-phosphate  (cytosol)
   Genes: g.241318.CDS.1199

143. Glycerophosphodiester Phosphodiesterase (Glycerophosphocholine) (GPDDA1), EC 3.1.4.2, 3.1.4.46
   sn-Glycero-3-phosphocholine + H2O -> Choline + Glycerol 3-phosphate + H+  (cytosol)
   Genes: g.241318.CDS.1223

144. anteisopentadecanoyl-Diacylglycerol kinase (IAPDGK)
   1,2-Dianteisopentadecanoyl-sn-glycerol + ATP -> ADP + H+ + 1,2-dianteisopentadecanoyl-sn-glycerol 3-phosphate (12-methyl-tetradecanoyl, anteiso-C15)  (cytosol)
   Genes: g.241318.CDS.1199

145. isohexadecanoyl-Diacylglycerol kinase (IHXDGK)
   1,2-Diisohexadecanoyl-sn-glycerol + ATP -> ADP + H+ + 1,2-diisohexadecanoyl-sn-glycerol 3-phosphate (14-methyl-pentadecanoyl, iso-C16)  (cytosol)
   Genes: g.241318.CDS.1199

146. isopentadecanoyl-Diacylglycerol kinase (IPDGK)
   1,2-Diisopentadecanoyl-sn-glycerol + ATP -> ADP + H+ + 1,2-diisopentadecanoyl-sn-glycerol 3-phosphate (13-methyl-tetradecanoyl, iso-C15)  (cytosol)
   Genes: g.241318.CDS.1199

147. isotetradecanoyl-Diacylglycerol kinase (ITDGK)
   1,2-Diisotetradecanoyl-sn-glycerol + ATP -> ADP + H+ + 1,2-diisotetradecanoyl-sn-glycerol 3-phosphate (12-methyl-tridecanoyl, iso-C14)  (cytosol)
   Genes: g.241318.CDS.1199

148. Lysophospholipase L1 (2-acylglycerophosphoethanolamine, n-C12:0) (LPLIPAL1E120)
   1-Acyl-sn-glycero-3-phosphoethanolamine (n-C12:0) + H2O -> laurate + sn-Glycero-3-phosphoethanolamine + H+  (cytosol)
   Genes: g.241318.CDS.682 or g.241318.CDS.1354

149. Glycerophosphodiester phosphodiesterase (Glycerophosphoethanolamine) (GPDDA2), EC 3.1.4.2, 3.1.4.46
   sn-Glycero-3-phosphoethanolamine + H2O -> Ethanolamine + Glycerol 3-phosphate + H+  (cytosol)
   Genes: g.241318.CDS.1223

150. Lysophospholipase L1 (2-acylglycerophosphoethanolamine, n-C14:0) (LPLIPAL1E140)
   1-Acyl-sn-glycero-3-phosphoethanolamine (n-C14:0) + H2O -> sn-Glycero-3-phosphoethanolamine + H+ + tetradecanoate (n-C14:0)  (cytosol)
   Genes: g.241318.CDS.1354 or g.241318.CDS.682

151. Lysophospholipase L1 (2-acylglycerophosphoethanolamine, n-C14:1) (LPLIPAL1E141)
   1-Acyl-sn-glycero-3-phosphoethanolamine (n-C14:1) + H2O -> sn-Glycero-3-phosphoethanolamine + H+ + tetradecenoate (n-C14:1)  (cytosol)
   Genes: g.241318.CDS.1354 or g.241318.CDS.682

152. Lysophospholipase L1 (2-acylglycerophosphoethanolamine, n-C16:0) (LPLIPAL1E160)
   1-Acyl-sn-glycero-3-phosphoethanolamine (n-C16:0) + H2O -> sn-Glycero-3-phosphoethanolamine + H+ + Hexadecanoate (n-C16:0)  (cytosol)
   Genes: g.241318.CDS.1354 or g.241318.CDS.682

153. Lysophospholipase L1 (2-acylglycerophosphoethanolamine, n-C16:1) (LPLIPAL1E161)
   1-Acyl-sn-glycero-3-phosphoethanolamine (n-C16:1) + H2O -> sn-Glycero-3-phosphoethanolamine + H+ + Hexadecenoate (n-C16:1)  (cytosol)
   Genes: g.241318.CDS.682 or g.241318.CDS.1354

154. Lysophospholipase L1 (2-acylglycerophosphoethanolamine, n-C18:0) (LPLIPAL1E180)
   1-Acyl-sn-glycero-3-phosphoethanolamine (n-C18:0) + H2O -> sn-Glycero-3-phosphoethanolamine + H+ + octadecanoate (n-C18:0)  (cytosol)
   Genes: g.241318.CDS.1354 or g.241318.CDS.682

155. Lysophospholipase L1 (2-acylglycerophosphoethanolamine, n-C18:1) (LPLIPAL1E181)
   1-Acyl-sn-glycero-3-phosphoethanolamine (n-C18:1) + H2O -> sn-Glycero-3-phosphoethanolamine + H+ + octadecenoate (n-C18:1)  (cytosol)
   Genes: g.241318.CDS.1354 or g.241318.CDS.682

156. Lysophospholipase L1 (2-acylglycerophosphoglycerol, n-C12:0) (LPLIPAL1G120)
   1-Acyl-sn-glycero-3-phosphoglycerol (n-C12:0) + H2O -> laurate + Glycerophosphoglycerol + H+  (cytosol)
   Genes: g.241318.CDS.682 or g.241318.CDS.1354

157. Glycerophosphodiester phosphodiesterase (Glycerophosphoglycerol) (GPDDA4), EC 3.1.4.46
   Glycerophosphoglycerol + H2O -> Glycerol 3-phosphate + Glycerol + H+  (cytosol)
   Genes: g.241318.CDS.1223

158. Lysophospholipase L1 (2-acylglycerophosphoglycerol, n-C14:0) (LPLIPAL1G140)
   1-Acyl-sn-glycero-3-phosphoglycerol (n-C14:0) + H2O -> Glycerophosphoglycerol + H+ + tetradecanoate (n-C14:0)  (cytosol)
   Genes: g.241318.CDS.1354 or g.241318.CDS.682

159. Lysophospholipase L1 (2-acylglycerophosphoglycerol, n-C14:1) (LPLIPAL1G141)
   1-Acyl-sn-glycero-3-phosphoglycerol (n-C14:1) + H2O -> Glycerophosphoglycerol + H+ + tetradecenoate (n-C14:1)  (cytosol)
   Genes: g.241318.CDS.682 or g.241318.CDS.1354

160. Lysophospholipase L1 (2-acylglycerophosphoglycerol, n-C16:0) (LPLIPAL1G160)
   1-Acyl-sn-glycero-3-phosphoglycerol (n-C16:0) + H2O -> Glycerophosphoglycerol + H+ + Hexadecanoate (n-C16:0)  (cytosol)
   Genes: g.241318.CDS.1354 or g.241318.CDS.682

161. Lysophospholipase L1 (2-acylglycerophosphoglycerol, n-C16:1) (LPLIPAL1G161)
   1-Acyl-sn-glycero-3-phosphoglycerol (n-C16:1) + H2O -> Glycerophosphoglycerol + H+ + Hexadecenoate (n-C16:1)  (cytosol)
   Genes: g.241318.CDS.1354 or g.241318.CDS.682

162. Lysophospholipase L1 (2-acylglycerophosphoglycerol, n-C18:0) (LPLIPAL1G180)
   1-Acyl-sn-glycero-3-phosphoglycerol (n-C18:0) + H2O -> Glycerophosphoglycerol + H+ + octadecanoate (n-C18:0)  (cytosol)
   Genes: g.241318.CDS.1354 or g.241318.CDS.682

163. Lysophospholipase L1 (2-acylglycerophosphoglycerol, n-C18:1) (LPLIPAL1G181)
   1-Acyl-sn-glycero-3-phosphoglycerol (n-C18:1) + H2O -> Glycerophosphoglycerol + H+ + octadecenoate (n-C18:1)  (cytosol)
   Genes: g.241318.CDS.1354 or g.241318.CDS.682

164. Lysophospholipase L2 (2-acylglycerophosphotidate, n-C12:0) (LPLIPAL2A120), EC 3.1.1.5
   2-dodecanoyl-sn-glycerol 3-phosphate + H2O -> laurate + Glycerol 3-phosphate + 2 H+  (cytosol)
   Genes: g.241318.CDS.682 or g.241318.CDS.1354

165. Lysophospholipase L2 (2-acylglycerophosphotidate, n-C14:0) (LPLIPAL2A140), EC 3.1.1.5
   2-tetradecanoyl-sn-glycerol 3-phosphate + H2O -> Glycerol 3-phosphate + 2 H+ + tetradecanoate (n-C14:0)  (cytosol)
   Genes: g.241318.CDS.682 or g.241318.CDS.1354

166. Lysophospholipase L2 (2-acylglycerophosphotidate, n-C14:1) (LPLIPAL2A141), EC 3.1.1.5
   2-tetradec-7-enoyl-sn-glycerol 3-phosphate + H2O -> Glycerol 3-phosphate + 2 H+ + tetradecenoate (n-C14:1)  (cytosol)
   Genes: g.241318.CDS.682 or g.241318.CDS.1354

167. Lysophospholipase L2 (2-acylglycerophosphotidate, n-C16:0) (LPLIPAL2A160), EC 3.1.1.5
   2-hexadecanoyl-sn-glycerol 3-phosphate + H2O -> Glycerol 3-phosphate + 2 H+ + Hexadecanoate (n-C16:0)  (cytosol)
   Genes: g.241318.CDS.682 or g.241318.CDS.1354

168. Lysophospholipase L2 (2-acylglycerophosphotidate, n-C16:1) (LPLIPAL2A161)
   2-hexadec-9-enoyl-sn-glycerol 3-phosphate + H2O -> Glycerol 3-phosphate + 2 H+ + Hexadecenoate (n-C16:1)  (cytosol)
   Genes: g.241318.CDS.1354 or g.241318.CDS.682

169. Lysophospholipase L2 (2-acylglycerophosphotidate, n-C18:0) (LPLIPAL2A180), EC 3.1.1.5
   2-octadecanoyl-sn-glycerol 3-phosphate + H2O -> Glycerol 3-phosphate + 2 H+ + octadecanoate (n-C18:0)  (cytosol)
   Genes: g.241318.CDS.1354 or g.241318.CDS.682

170. Lysophospholipase L2 (2-acylglycerophosphotidate, n-C18:1) (LPLIPAL2A181)
   2-octadec-11-enoyl-sn-glycerol 3-phosphate + H2O -> Glycerol 3-phosphate + 2 H+ + octadecenoate (n-C18:1)  (cytosol)
   Genes: g.241318.CDS.1354 or g.241318.CDS.682

171. Lysophospholipase L2 (2-acylglycerophosphoethanolamine, n-C12:0) (LPLIPAL2E120)
   2-Acyl-sn-glycero-3-phosphoethanolamine (n-C12:0) + H2O -> laurate + sn-Glycero-3-phosphoethanolamine + H+  (cytosol)
   Genes: g.241318.CDS.682 or g.241318.CDS.1354

172. Lysophospholipase L2 (2-acylglycerophosphoethanolamine, n-C14:0) (LPLIPAL2E140)
   2-Acyl-sn-glycero-3-phosphoethanolamine (n-C14:0) + H2O -> sn-Glycero-3-phosphoethanolamine + H+ + tetradecanoate (n-C14:0)  (cytosol)
   Genes: g.241318.CDS.682 or g.241318.CDS.1354

173. Lysophospholipase L2 (2-acylglycerophosphoethanolamine, n-C14:1) (LPLIPAL2E141)
   2-Acyl-sn-glycero-3-phosphoethanolamine (n-C14:1) + H2O -> sn-Glycero-3-phosphoethanolamine + H+ + tetradecenoate (n-C14:1)  (cytosol)
   Genes: g.241318.CDS.1354 or g.241318.CDS.682

174. Lysophospholipase L2 (2-acylglycerophosphoethanolamine, n-C16:0) (LPLIPAL2E160), EC 3.1.1.5
   2-Acyl-sn-glycero-3-phosphoethanolamine (n-C16:0) + H2O -> sn-Glycero-3-phosphoethanolamine + H+ + Hexadecanoate (n-C16:0)  (cytosol)
   Genes: g.241318.CDS.1354 or g.241318.CDS.682

175. Lysophospholipase L2 (2-acylglycerophosphoethanolamine, n-C16:1) (LPLIPAL2E161)
   2-Acyl-sn-glycero-3-phosphoethanolamine (n-C16:1) + H2O -> sn-Glycero-3-phosphoethanolamine + H+ + Hexadecenoate (n-C16:1)  (cytosol)
   Genes: g.241318.CDS.1354 or g.241318.CDS.682

176. Lysophospholipase L2 (2-acylglycerophosphoethanolamine, n-C18:0) (LPLIPAL2E180), EC 3.1.1.5
   2-Acyl-sn-glycero-3-phosphoethanolamine (n-C18:0) + H2O -> sn-Glycero-3-phosphoethanolamine + H+ + octadecanoate (n-C18:0)  (cytosol)
   Genes: g.241318.CDS.1354 or g.241318.CDS.682

177. Lysophospholipase L2 (2-acylglycerophosphoethanolamine, n-C18:1) (LPLIPAL2E181)
   2-Acyl-sn-glycero-3-phosphoethanolamine (n-C18:1) + H2O -> sn-Glycero-3-phosphoethanolamine + H+ + octadecenoate (n-C18:1)  (cytosol)
   Genes: g.241318.CDS.1354 or g.241318.CDS.682

178. Lysophospholipase L2 (2-acylglycerophosphoglycerol, n-C12:0) (LPLIPAL2G120)
   2-Acyl-sn-glycero-3-phosphoglycerol (n-C12:0) + H2O -> laurate + Glycerophosphoglycerol + H+  (cytosol)
   Genes: g.241318.CDS.1354 or g.241318.CDS.682

179. Lysophospholipase L2 (2-acylglycerophosphoglycerol, n-C14:0) (LPLIPAL2G140)
   2-Acyl-sn-glycero-3-phosphoglycerol (n-C14:0) + H2O -> Glycerophosphoglycerol + H+ + tetradecanoate (n-C14:0)  (cytosol)
   Genes: g.241318.CDS.682 or g.241318.CDS.1354

180. Lysophospholipase L2 (2-acylglycerophosphoglycerol, n-C14:1) (LPLIPAL2G141)
   2-Acyl-sn-glycero-3-phosphoglycerol (n-C14:1) + H2O -> Glycerophosphoglycerol + H+ + tetradecenoate (n-C14:1)  (cytosol)
   Genes: g.241318.CDS.682 or g.241318.CDS.1354

181. Lysophospholipase L2 (2-acylglycerophosphoglycerol, n-C16:0) (LPLIPAL2G160)
   2-Acyl-sn-glycero-3-phosphoglycerol (n-C16:0) + H2O -> Glycerophosphoglycerol + H+ + Hexadecanoate (n-C16:0)  (cytosol)
   Genes: g.241318.CDS.1354 or g.241318.CDS.682

182. Lysophospholipase L2 (2-acylglycerophosphoglycerol, n-C16:1) (LPLIPAL2G161)
   2-Acyl-sn-glycero-3-phosphoglycerol (n-C16:1) + H2O -> Glycerophosphoglycerol + H+ + Hexadecenoate (n-C16:1)  (cytosol)
   Genes: g.241318.CDS.682 or g.241318.CDS.1354

183. Lysophospholipase L2 (2-acylglycerophosphoglycerol, n-C18:0) (LPLIPAL2G180)
   2-Acyl-sn-glycero-3-phosphoglycerol (n-C18:0) + H2O -> Glycerophosphoglycerol + H+ + octadecanoate (n-C18:0)  (cytosol)
   Genes: g.241318.CDS.682 or g.241318.CDS.1354

184. Lysophospholipase L2 (2-acylglycerophosphoglycerol, n-C18:1) (LPLIPAL2G181)
   2-Acyl-sn-glycero-3-phosphoglycerol (n-C18:1) + H2O -> Glycerophosphoglycerol + H+ + octadecenoate (n-C18:1)  (cytosol)
   Genes: g.241318.CDS.1354 or g.241318.CDS.682

185. Phosphoethanolamine Cytidyltransferase (PETHCT), EC 2.7.7.14
   CTP + O-phosphonatoethanaminium(1-) + H+ -> CDP-ethanolamine(1-) + Diphosphate  (cytosol)
   Genes: g.241318.CDS.834